Cardiolipin Biosynthesis CL(18:0/16:1(9Z)/22:5(4Z,7Z,10Z,13Z,16Z)/18:4(6Z,9Z,12Z,15Z)) (SMP0643491)

Organism: Rattus norvegicus
Category: Metabolite Pathway / Metabolic
Propagated by homology from S

Description:
Cardiolipin (CL) is an important component of the inner mitochondrial membrane where it constitutes about 20% of the total lipid composition. It is essential for the optimal function of numerous enzymes that are involved in mitochondrial energy metabolism (Wikipedia). Cardiolipin biosynthesis occurs mainly in the mitochondria, but there also exists an alternative synthesis route for CDP-diacylglycerol that takes place in the endoplasmic reticulum. This second route may supplement this pathway. All membrane-localized enzymes are coloured dark green in the image. First, dihydroxyacetone phosphate (or glycerone phosphate) from glycolysis is used by the cytosolic enzyme glycerol-3-phosphate dehydrogenase [NAD(+)] to synthesize sn-glycerol 3-phosphate. Second, the mitochondrial outer membrane enzyme glycerol-3-phosphate acyltransferase esterifies an acyl-group to the sn-1 position of sn-glycerol 3-phosphate to form 1-acyl-sn-glycerol 3-phosphate (lysophosphatidic acid or LPA). Third, the enzyme 1-acyl-sn-glycerol-3-phosphate acyltransferase converts LPA into phosphatidic acid (PA or 1,2-diacyl-sn-glycerol 3-phosphate) by esterifying an acyl-group to the sn-2 position of the glycerol backbone. PA is then transferred to the inner mitochondrial membrane to continue cardiolipin synthesis. Fourth, magnesium-dependent phosphatidate cytidylyltransferase catalyzes the conversion of PA into CDP-diacylglycerol. Fifth, CDP-diacylglycerol--glycerol-3-phosphate 3-phosphatidyltransferase synthesizes phosphatidylglycerophosphate (PGP). Sixth, phosphatidylglycerophosphatase and protein-tyrosine phosphatase dephosphorylates PGP to form phosphatidylglycerol (PG). Last, cardiolipin synthase catalyzes the synthesis of cardiolipin by transferring a phosphatidyl group from a second CDP-diacylglycerol to PG. It requires a divalent metal cation cofactor.

References:
PMID 15057822, PMID 22673903, PMID 15489334, PMID 15632090